GCF_964248465.1 (pascalaldo/bigg_models_data): Cell Envelope Biosynthesis, Cellulose Metabolism
Organism: an organism or community that the file does not name
3 reactions.
The model file names no subsystems; reactions are grouped by the subsystem or pathway that their identifiers have in BiGG, VMH, KEGG or MetaCyc, so a group may be only a fragment of its pathway.

1. Cellulose synthase  UDP forming (CELLS)
   H2O [cytosol] + 4 UDPglucose [cytosol] -> Cellulose (n=4 repeating units) [periplasm] + 4 H+ [cytosol] + 4 UDP [cytosol]

2. Endo 1 4 D glucanase cellolose (CELASEpp)
   Cellulose (n=4 repeating units) + H2O -> 2 Cellobiose  (periplasm)

3. Beta glucosidase  periplasmic (BGLApp)
   Cellobiose + H2O -> 2 D-Glucose  (periplasm)